Arginine biosynthesis - Rickettsia bellii OSU 85-389
KEGG pathway rbo00220
Organism: Rickettsia bellii OSU 85-389 (Prokaryotes > Bacteria > Alphaproteobacteria > Rickettsia)
Projected from a reference pathway through KEGG orthologs, so not all of it need apply to this organism.
Class: Metabolism > Amino acid metabolism

[Reactions]
N-Acetyl-L-glutamate => N-Acetyl-L-glutamate 5-phosphate. ATP + N-Acetyl-L-glutamate <=> ADP + N-Acetyl-L-glutamate 5-phosphate (R02649, EC 2.7.2.8). Catalysed by acetylglutamate kinase: A1I_00485.
Ammonia => L-Glutamine. ATP + L-Glutamate + Ammonia <=> ADP + Orthophosphate + L-Glutamine (R00253, EC 6.3.1.2). Catalysed by glutamine synthetase: A1I_04475.
L-Glutamate <=> Ammonia. L-Glutamate + NAD+ + H2O <=> 2-Oxoglutarate + Ammonia + NADH + H+ (R00243, EC 1.4.1.2). Catalysed by glutamate dehydrogenase: A1I_00710.
2-Oxoglutarate => L-Glutamate. L-Aspartate + 2-Oxoglutarate <=> Oxaloacetate + L-Glutamate (R00355, EC 2.6.1.1). Catalysed by aspartate aminotransferase: A1I_00880.
